GCF_964240515.1 (pascalaldo/bigg_models_data), a genome-scale metabolic model of an organism or community that the file does not name: subsystems with one or two reactions
The model file names no subsystems; reactions are grouped by the subsystem or pathway that their identifiers have in BiGG, VMH, KEGG or MetaCyc, so a group may be only a fragment of its pathway.

- H+ + L-Lactaldehyde + NADPH <-> 1,3-Propanediol + NADP+ in the cytosol. 1,3-propanediol dehydrogenase, encoded by CLOINNGCF_964240515_17295.
Subsystem: Alternate Carbon

- 2 trans 4 cis decadienoyl CoA + H+ + NADPH -> Trans-Dec-2-enoyl-CoA + NADP+ in the cytosol. 2 4 dienoyl CoA reductase, encoded by CLOINNGCF_964240515_19845.
- ATP + 7 CoA + 6 FAD + 6 H2O + 6 NAD+ + Tetradecanoate (n-C14:0) -> 7 Acetyl-CoA + AMP + 6 FADH2 + 6 H+ + 6 NADH + Diphosphate in the cytosol. Fatty acid oxidation (tetradecanoate), no gene assigned.
Subsystem: Fatty Acid Metabolism

- 2-Dehydropantoate <-> 3-Methyl-2-oxobutanoate + Formaldehyde in the cytosol. 2-dehydropantoate formaldehyde-lyase (3-methyl-2-oxobutanoate-forming) (EC 2.1.2.11, 4.1.2.12), no gene assigned.
Subsystem: Pantothenate and CoA biosynthesis

- 2-Oxoglutarate + H+ + Isochorismate <-> 2-Succinyl-6-hydroxy-2,4-cyclohexadiene-1-carboxylate + CO2 + Pyruvate in the cytosol. 2 succinyl 6 hydroxy 2 4 cyclohexadiene 1 carboxylate synthase (EC 2.2.1.9, 2.5.1.64, 4.1.1.71, 4.1.3.-, 4.2.99.20), no gene assigned.
Subsystem: Ubiquinone and other terpenoid-quinone biosynthesis

- 3-Oxoadipate + Succinyl-CoA -> 3-Oxoadipyl-CoA + Succinate in the cytosol. 3-oxoadipate CoA-transferase (EC 2.8.3.6), no gene assigned.
Subsystem: Aromatic Compounds Degradation, B Ketoadipate pathway

- CoA + 3-Oxoadipyl-CoA -> Acetyl-CoA + Succinyl-CoA in the cytosol. 3-oxoadipyl-CoA thiolase (EC 2.3.1.16, 2.3.1.174), encoded by CLOINNGCF_964240515_18175 or CLOINNGCF_964240515_18180.
Subsystem: Benzoate degradation

- 4-Aminobutanal + H2O + NADP+ <-> 4-Aminobutanoate + 2 H+ + NADPH in the cytosol. 4-Aminobutyraldehyde:NAD+ oxidoreductase (EC 1.2.1.3), no gene assigned.
Subsystem: Urea cycle and metabolism of amino groups

- 4-Hydroxyphenylacetaldehyde + H2O + NAD+ <-> 4-Hydroxyphenylacetate + 2 H+ + NADH in the cytosol. Aldehyde dehydrogenase  4 hydroxyphenylacetaldehyde  NAD (EC 1.2.1.53), encoded by CLOINNGCF_964240515_05500.
Subsystem: Aromatic Acid Breakdown

- H2O + Salicin 6-phosphate <-> 2-(Hydroxymethyl)phenol + Beta D glucose 6 phosphate in the cytosol. Salicin 6-phosphate glucohydrolase, encoded by CLOINNGCF_964240515_17895.
- Glyceraldehyde 3-phosphate + NAD+ + Phosphate -> 3-Phospho-D-glyceroyl phosphate + NADH + H+ in the cytosol. Glyceraldehyde-3-phosphate dehydrogenase, encoded by CLOINNGCF_964240515_10800.
Subsystem: Energy Production and Conversion

- R Acetoin + CoA + NAD+ -> Acetaldehyde + Acetyl-CoA + H+ + NADH in the cytosol. Acetoin dehydrogenase, encoded by CLOINNGCF_964240515_13960 or CLOINNGCF_964240515_17115.
Subsystem: Alternate Carbon, Butanediol Metabolism

- 2-Aminoethylphosphonate + Pyruvate -> Phosphonoacetaldehyde + L-Alanine + H+ in the cytosol. 2 aminoethylphosphonate pyruvate transaminase (EC 2.6.1.37), encoded by CLOINNGCF_964240515_02890.
- Phosphonoacetaldehyde + H2O -> Acetaldehyde + Phosphate in the cytosol. Phosphonoacetaldehyde hydrolase (EC 3.11.1.1), encoded by CLOINNGCF_964240515_02890.
Subsystem: aminophosphonate metabolism

- 5-amino-1-(5-phospho-D-ribosyl)imidazole + ATP + CO2 + H2O -> 5-amino-1-(5-phospho-D-ribosyl)imidazole-4-carboxylate + ADP + 2 H+ + Phosphate in the cytosol. Phosphoribosylaminoimidazole carboxylase  ATP dependent, encoded by CLOINNGCF_964240515_13450.
- ATP + Glycine + 5-Phospho-beta-D-ribosylamine <-> ADP + N1-(5-Phospho-D-ribosyl)glycinamide + H+ + Phosphate in the cytosol. Phosphoribosylamine---glycine ligase (EC 6.3.4.13), encoded by CLOINNGCF_964240515_14315.
Subsystem: Purine metabolism (De novo)

- 5-amino-1-(5-phospho-D-ribosyl)imidazole + CO2 <-> 5-amino-1-(5-phospho-D-ribosyl)imidazole-4-carboxylate + H+ in the cytosol. Phosphoribosylaminoimidazole carboxylase (EC 4.1.1.21), encoded by CLOINNGCF_964240515_13450.
Subsystem: IMP Biosynthesis

- 2-Oxoglutarate + D-Alanine <-> D-Glutamate + Pyruvate in the cytosol. D-alanine transaminase (EC 2.6.1.21), encoded by CLOINNGCF_964240515_06340 or CLOINNGCF_964240515_06430.
- (S)-3-Methyl-2-oxopentanoate + CoA + 4 H+ + NAD+ -> CO2 + 2-methylbutanoyl-CoA + NADH in the cytosol. OIVD2E, no gene assigned.
Subsystem: Stickland Reaction

- S-Adenosyl-L-methionine + 7 H+ + Uroporphyrinogen III -> S-Adenosyl-L-homocysteine + Precorrin-1 in the cytosol. SAMU3, encoded by CLOINNGCF_964240515_01300.
- S-Adenosyl-L-methionine + Precorrin-1 -> S-Adenosyl-L-homocysteine + Dihydrosirohydrochlorin + 8 H+ in the cytosol. ALMPC, encoded by CLOINNGCF_964240515_01300.
Subsystem: Vitamin B12 and protoheme metabolism

- ATP + H+ + Pantetheine 4'-phosphate -> Dephospho-CoA + Diphosphate in the cytosol. ATP:pantetheine-4'-phosphate adenylyltransferase (EC 2.7.7.3), encoded by CLOINNGCF_964240515_01405.
Subsystem: Cofactor and Prosthetic Group Biosynthesis, Pantothenate and CoA Biosynthesis

- CoA + 4 H+ + O-Succinylbenzoyl-CoA <-> Benzoyl-CoA + Succinyl-CoA in the cytosol. Benzoylsuccinyl-CoA thiolase, no gene assigned.
- Benzoate + 4 H+ + Succinyl-CoA <-> Benzoyl-CoA + Succinate in the cytosol. Succinyl:benzoate CoA transferase, no gene assigned.
Subsystem: Aromatic Compound degradation

- 2 Hydrogen peroxide -> 2 H2O + O2 in the cytosol. Catalase (EC 1.11.1.21, 1.11.1.6), encoded by CLOINNGCF_964240515_22330.
Subsystem: ROS Detoxification

- Choline sulfate + H2O -> Choline + H+ + Sulfate in the cytosol. CHOLINE-SULFATASE-RXN (EC 3.1.6.6), encoded by CLOINNGCF_964240515_06600.
Subsystem: Alternate Carbon and Nitrogen source, Amines and Polyamines Metabolism

- Carboxymycobactin T (R=8 carbon, final carbon is carboxyl group) [cytosol] + Iron (Fe3+) [extracellular space] -> Iron(III) chelated carboxymycobactin T (R=8 carbon, final carbon is carboxyl group) [cytosol]. CMCBTFL, encoded by CLOINNGCF_964240515_04840.
- Iron(III) chelated carboxymycobactin T (R=8 carbon, final carbon is carboxyl group) -> Carboxymycobactin T (R=8 carbon, final carbon is carboxyl group) + Iron (Fe3+) + H+ in the cytosol. CMCBTFU, encoded by CLOINNGCF_964240515_04840.
Subsystem: Redox Metabolism

- Dihydroneopterin -> 2 Amino 4 hydroxy 6 hydroxymethyl 7 8 dihydropteridine + Glycolaldehyde in the cytosol. Dihydroneopterin aldolase, no gene assigned.
- 2 Amino 4 hydroxy 6 hydroxymethyl 7 8 dihydropteridine + 4-Aminobenzoate -> Dihydropteroate + H2O in the cytosol. Dihydropteroate synthase, no gene assigned.
Subsystem: Folate biosynthesis

- FADH2 + Menaquinone 8 -> FAD + Menaquinol 8 in the cytosol. Menaquinone:FAD oxidoreductase, encoded by CLOINNGCF_964240515_18160.
Subsystem: Energy Metabolism

- Formaldehyde [cytosol] + H+ [periplasm] -> Formaldehyde [periplasm] + H+ [cytosol]. Formaldehyde extrusion  pp, encoded by CLOINNGCF_964240515_10075.
Subsystem: Transport, solvent extrusion

- Flavin mononucleotide reduced C17H21N4O9P + Isethionate + O2 -> FMN C17H19N4O9P + Glycolaldehyde + H2O + H+ + Sulfite in the cytosol. FMN dependent monooxygenase  isethionate, no gene assigned.
Subsystem: Phosphate and sulfur

- Iron (Fe3+) + Pyoverdine P putida specific <-> Ferrypyoverdine P putida KT2440 specific in the extracellular space. Ferripyoverdine complex formation  P putida KT2440 specific, spontaneous (no gene).
Subsystem: Iron uptake and metabolism

- FMN C17H19N4O9P + H+ + NADPH -> Flavin mononucleotide reduced C17H21N4O9P + NADP+ in the cytosol. FMN reductase  NADPH dependent, encoded by CLOINNGCF_964240515_13210.
Subsystem: Membrane bioenergetics

- Farnesyl diphosphate + Isopentenyl diphosphate -> Geranylgeranyl diphosphate + Diphosphate in the cytosol. Farnesyltranstransferase (EC 2.5.1.29), encoded by CLOINNGCF_964240515_00360.
Subsystem: Cholesterol metabolism

- D Galactosamine C6H13NO5 [periplasm] + Phosphoenolpyruvate [cytosol] -> D Galactosamine 6 phosphate C6H14NO8P [cytosol] + Pyruvate [cytosol]. D Galactosamine transport via PEPPyr  periplasm, encoded by CLOINNGCF_964240515_10735 and CLOINNGCF_964240515_18315 and CLOINNGCF_964240515_18320.
- D Galactosamine 6 phosphate C6H14NO8P + H2O -> Ammonium + D-Tagatose 6-phosphate in the cytosol. N Acetyl D Galactosamine 6 phosphate isomerase (EC 5.3.1.-), encoded by CLOINNGCF_964240515_18310.
Subsystem: Alternate Carbon source

- 4-Aminobutanoate [cytosol] + L-Glutamate [extracellular space] <-> 4-Aminobutanoate [extracellular space] + L-Glutamate [cytosol]. 4-aminobutyrate/glutamate antiport, encoded by CLOINNGCF_964240515_04445.
Subsystem: Putative Transporters

- ATP + (R)-Glycerate -> 3-Phospho-D-glycerate + ADP + H+ in the cytosol. Glycerate kinase (EC 2.7.1.31), encoded by CLOINNGCF_964240515_12805 or CLOINNGCF_964240515_16945.
- Glyoxylate + H+ + NADH -> Glycolate + NAD+ in the cytosol. Glycolate dehydrogenase (NAD) (EC 1.1.1.26, 1.1.1.29, 1.1.1.79), encoded by CLOINNGCF_964240515_21420.
Subsystem: Glyoxylate Metabolism

- Reduced glutathione + H2O -> Cys Gly + L-Glutamate in the cytosol. Glutathione hydralase (periplasmic) (EC 3.4.19.13), encoded by CLOINNGCF_964240515_12395.
Subsystem: Glutathione metabolism

- (3S)-3-Hydroxyadipyl-CoA -> Hydrogen + 3-Oxoadipyl-CoA in the cytosol. 3-hydroxyadipyl-CoA dehydrogenase, no gene assigned.
Subsystem: Phenylacetyl-CoA pathway

- 2 H+ + Hydroxylamine + NADH <-> H2O + NAD+ + Ammonium in the cytosol. Hydroxylamine reductase (EC 1.7.1.10, 1.7.99.1), encoded by CLOINNGCF_964240515_03910.
Subsystem: Nitrite metabolism

- (R)-3-Hydroxybutyryl-CoA <-> Crotonoyl-CoA + H2O in the cytosol. (3R)-3-Hydroxybutanoyl-CoA hydro-lyase (EC 4.2.1.55), encoded by CLOINNGCF_964240515_18150.
- Glyoxylate + L-Serine <-> Glycine + Hydroxypyruvate in the cytosol. Serine-glyoxilate aminotransferase (EC 2.6.1.45), encoded by CLOINNGCF_964240515_05660.
Subsystem: Glyoxylate and dicarboxylate metabolism

- Isocitrate + NAD+ <-> 2-Oxoglutarate + CO2 + NADH in the cytosol. Isocitrate dehydrogenase (NAD) (EC 1.1.1.286, 1.1.1.41), encoded by CLOINNGCF_964240515_05325.
Subsystem: Citrate cycle (TCA cycle)

- Geranylgeranyl diphosphate + 7 Isopentenyl diphosphate + H+ -> 7 Diphosphate + Undecaprenyl diphosphate in the cytosol. IPDPUDCT, no gene assigned.
Subsystem: Polyprenyl Metabolism

- (S)-2-Aceto-2-hydroxybutanoate -> (R)-3-Hydroxy-3-methyl-2-oxopentanoate in the cytosol. Ketol-acid reductoisomerase, encoded by CLOINNGCF_964240515_14840.
- (R)-3-Hydroxy-3-methyl-2-oxopentanoate + H+ + NADPH -> (R)-2,3-Dihydroxy-3-methylpentanoate + NADP+ in the cytosol. Ketol-acid reductoisomerase, (R)-2,3-Dihydroxy-3-methylpentanoate forming, encoded by CLOINNGCF_964240515_14840.
Subsystem: Amino acid metabolism: Valine, Leucine and Isoleucine biosynthesis

- 2-C-methyl-D-erythritol 2,4-cyclodiphosphate + Reduced ferredoxin + H+ <-> Oxidized ferredoxin + 1-hydroxy-2-methyl-2-(E)-butenyl 4-diphosphate + H2O in the cytosol. MECDPDH4E, encoded by CLOINNGCF_964240515_00125.
Subsystem: Terpenoid backbone biosynthesis

- Dihydroxyacetone phosphate -> Methylglyoxal + Phosphate in the cytosol. Methylglyoxal synthase (EC 4.2.3.3), spontaneous (no gene).
Subsystem: Methylglyoxal Metabolism

- D-Glucose 6-phosphate -> 1D-myo-Inositol 1-phosphate in the cytosol. Myo Inositol 1 phosphate synthase (EC 5.5.1.4), no gene assigned.
Subsystem: Inositol phosphate metabolism

- CoA + Malonate semialdehyde + NAD+ -> Acetyl-CoA + CO2 + NADH in the cytosol. Methylmalonate-semialdehyde dehydrogenase (malonic semialdehyde) (EC 1.2.1.18, 1.2.1.27), no gene assigned.
Subsystem: Inositol Metabolism

- D-Mannitol + NAD+ -> D-Fructose + H+ + NADH in the cytosol. Mannitol dehydrogenase (fructose) (EC 1.1.1.11, 1.1.1.67), encoded by CLOINNGCF_964240515_17910.
- D-Mannitol + NAD+ <-> H+ + D-Mannose + NADH in the cytosol. Mannitol dehydrogenase (EC 1.1.1.255), encoded by CLOINNGCF_964240515_17910.
Subsystem: Mannitol Metabolism

- Methanethiol + 3 H2O + 3 NADP+ <-> 4 H+ + Methanesulfonate + 3 NADPH in the cytosol. Metanesulfonate reductase  NADPH2 (EC 1.8.2.2), no gene assigned.
Subsystem: Sulfur metabolism

- 2 H+ + 5,10-Methylenetetrahydrofolate + NADPH -> 5-Methyltetrahydrofolate + NADP+ in the cytosol. 5, 10 methylenetetrahydrofolate reductase NADPH (EC 1.5.1.20), encoded by CLOINNGCF_964240515_08830.
Subsystem: Cofactor biosynthesis: Folate biosynthesis

- L-Carnosine + H2O -> Beta-Alanine + L-Histidine in the cytosol. Nalpha-(beta-alanyl)-L-histidine hydrolase IR, encoded by CLOINNGCF_964240515_16705.
Subsystem: beta-Alanine metabolism

- H+ + Ammonia <-> Ammonium in the cytosol. Ammomnium proton dissociation, spontaneous (no gene).
Subsystem: Other

- ATP + H2O -> ADP + H+ + Phosphate in the cytosol. Nucleoside-triphosphatase (ATP) (EC 3.6.1.15, 3.6.1.3, 3.6.1.5, 3.6.1.8, 3.6.3.1, 3.6.3.10, 3.6.3.11, 3.6.3.12, 3.6.3.14, 3.6.3.15, 3.6.3.16, 3.6.3.17, 3.6.3.18, 3.6.3.19, 3.6.3.2, 3.6.3.20, 3.6.3.21, 3.6.3.22, 3.6.3.23, 3.6.3.24, 3.6.3.25, 3.6.3.26, 3.6.3.27, 3.6.3.28, 3.6.3.29, 3.6.3.3, 3.6.3.30, 3.6.3.31, 3.6.3.32, 3.6.3.33, 3.6.3.34, 3.6.3.35, 3.6.3.36, 3.6.3.37, 3.6.3.38, 3.6.3.39, 3.6.3.4, 3.6.3.40, 3.6.3.41, 3.6.3.42, 3.6.3.43, 3.6.3.44, 3.6.3.46, 3.6.3.47, 3.6.3.48, 3.6.3.49, 3.6.3.5, 3.6.3.50, 3.6.3.51, 3.6.3.52, 3.6.3.53, 3.6.3.54, 3.6.3.6, 3.6.3.7, 3.6.3.8, 3.6.3.9, 3.6.4.1, 3.6.4.10, 3.6.4.11, 3.6.4.12, 3.6.4.13, 3.6.4.2, 3.6.4.3, 3.6.4.4, 3.6.4.5, 3.6.4.6, 3.6.4.7, 3.6.4.8, 3.6.4.9), encoded by CLOINNGCF_964240515_12210.
- ATP + H2O -> ADP + H+ + Phosphate in the cytosol. ATP maintenance requirement (EC 3.6.1.15, 3.6.1.3, 3.6.1.5), no gene assigned.
Subsystem: Biomass and maintenance functions

- 5 H+ + 3 NADPH + Nitrite -> 2 H2O + 3 NADP+ + Ammonium in the cytosol. Nitrite Reductase (NADPH) (EC 1.7.1.4), encoded by CLOINNGCF_964240515_00215.
Subsystem: Nitrogen metabolism

- ATP + Bicarbonate + Pyruvate -> ADP + H+ + Oxaloacetate + Phosphate in the cytosol. Pyruvate carboxylase (EC 6.4.1.1), encoded by CLOINNGCF_964240515_18090.
Subsystem: TCA cycle

- D-4'-Phosphopantothenate + CTP + L-Cysteine -> N-((R)-4-Phosphopantothenoyl)-L-cysteine + CDP + H+ + Phosphate in the cytosol. Phosphopantothenate-cysteine ligase (EC 6.3.2.5), encoded by CLOINNGCF_964240515_15245.
Subsystem: Vitamins and Cofactor Biosynthesis

- D-4'-Phosphopantothenate + ATP + L-Cysteine -> N-((R)-4-Phosphopantothenoyl)-L-cysteine + AMP + H+ + Diphosphate in the cytosol. 4'-Phosphopantothenate:L-cysteine ligase (EC 6.3.2.5), encoded by CLOINNGCF_964240515_15245.
Subsystem: CoA Biosynthesis

- Alpha-D-Ribose 5-phosphate + Uracil -> H2O + Pseudouridine 5 phosphate in the cytosol. Pseudouridylate synthase, encoded by CLOINNGCF_964240515_05030.
Subsystem: Translation

- H2O + Raffinose -> D-Fructose + Melibiose in the cytosol. Raffinose hydrolyzing enzyme (EC 3.2.1.26), encoded by CLOINNGCF_964240515_06345.
Subsystem: Raffinose Metabolism

- Pyruvate + L-Serine -> L-Alanine + Hydroxypyruvate in the cytosol. Serine-pyruvate aminotransferase (EC 2.6.1.51), encoded by CLOINNGCF_964240515_05660.
Subsystem: Alanine, aspartate and glutamate metabolism

- 2-Oxoglutarate + L-Tryptophan <-> L-Glutamate + Indolepyruvate in the cytosol. Tryptophan transaminase (EC 2.6.1.27), encoded by CLOINNGCF_964240515_03715.
Subsystem: Tryptophan metabolism

- UDP-N-acetyl-D-glucosamine <-> UDP-N-acetyl-D-galactosamine in the cytosol. UDP-N-acetylglucosamine 4-epimerase (EC 5.1.3.2, 5.1.3.7), no gene assigned.
Subsystem: Aminosugar metabolism

- H+ + NADH + UDP-N-acetyl-3-O-(1-carboxyvinyl)-D-glucosamine -> NAD+ + UDP-N-acetylmuramate in the cytosol. UAGHD, encoded by CLOINNGCF_964240515_10140.
Subsystem: Amino sugar and nucleotide sugar metabolism

- Zinc [extracellular space] -> Zinc [cytosol]. Cation Diffusion Facilitator (Cdf) Tcdb:2.A.4.2.3, encoded by CLOINNGCF_964240515_14915 or CLOINNGCF_964240515_16965 or CLOINNGCF_964240515_21745.
Subsystem: Channel-type facilitator